Mada106 (Talon-Jost/SynCom): LWP-GS
Organism: an organism or community that the file does not name
5 reactions and 3 genes.

reaction | equation | compartment | EC | gene rule | PMID
5,10-methylenetetrahydrofolate:NADP+ oxidoreductase | NADP + 5-10-Methylenetetrahydrofolate ⇌ NADPH + 5-10-Methenyltetrahydrofolate | cytosol | 1.5.1.5 | gnl_DSMZ_unitig_0_quiver_consensus_2416555_2415722 | -
5,10-Methenyltetrahydrofolate 5-hydrolase(decyclizing) | H2O + 5-10-Methenyltetrahydrofolate ⇌ H+ + 10-Formyltetrahydrofolate | cytosol | 3.5.4.9 | gnl_DSMZ_unitig_0_quiver_consensus_2416549_2415719 | -
formate dehydrogenase (ferredoxin) | H+ + CO2 + 2 Reducedferredoxin → Formate + 2 Oxidizedferredoxin | cytosol | 1.17.99.7 | gnl_DSMZ_unitig_0_quiver_consensus_2177788_2179944 | -
Formate:tetrahydrofolate ligase (ADP-forming) | ATP + Formate + Tetrahydrofolate → Phosphate + ADP + 10-Formyltetrahydrofolate | cytosol | 6.3.4.3 | - | -
formate dehydrogenase (hydrogenase) | H+ + Formate → CO2 + H2 | cytosol | 1.17.99.7 | gnl_DSMZ_unitig_0_quiver_consensus_2177788_2179944 | -